Phosphatidylethanolamine Biosynthesis PE(18:2(9Z,12Z)/14:1(9Z)) (SMP0015288, PW016160)

Organism: Homo sapiens
Category: Metabolite Pathway / Metabolic

Reactions and transport
1. Ethanolamine + Adenosine triphosphate => Adenosine diphosphate + Hydrogen Ion + O-Phosphoethanolamine; catalyst: Choline kinase alpha (CHKA); EC 2.7.1.82
2. Cytidine triphosphate + O-Phosphoethanolamine => CDP-Ethanolamine + Pyrophosphate; catalyst: Ethanolamine-phosphate cytidylyltransferase (PCYT2); EC 2.7.7.14
3. CDP-Ethanolamine + DG(18:2(9Z,12Z)/14:1(9Z)/0:0) => Cytidine monophosphate + PE(18:2(9Z,12Z)/14:1(9Z)); catalyst: Choline/ethanolaminephosphotransferase 1 (CEPT1)
4. PC(18:2(9Z,12Z)/14:1(9Z)) + L-Serine => Choline + PS(18:2(9Z,12Z)/14:1(9Z)); catalyst: Phosphatidylserine synthase 1 (PTDSS1); EC 2.7.8.-
5. PS(18:2(9Z,12Z)/14:1(9Z)) => PE(18:2(9Z,12Z)/14:1(9Z)) + Carbon dioxide; catalyst: Phosphatidylserine decarboxylase proenzyme (PISD)

Linked pathways
Phosphatidylcholine Biosynthesis via PC(18:2(9Z,12Z)/14:1(9Z))

Proteins
Phosphatidylserine synthase 1 (PTDSS1, P48651); Phosphatidylserine decarboxylase proenzyme (PISD, Q9UG56); Ethanolamine-phosphate cytidylyltransferase (PCYT2, Q99447); Choline/ethanolaminephosphotransferase 1 (CEPT1, Q9Y6K0); Choline kinase alpha (CHKA, P35790)

Metabolites
Adenosine diphosphate; Adenosine triphosphate; CDP-Ethanolamine; Carbon dioxide; Choline; Cytidine monophosphate; Cytidine triphosphate; DG(18:2(9Z,12Z)/14:1(9Z)/0:0); Ethanolamine; Hydrogen Ion; L-Serine; O-Phosphoethanolamine; PC(18:2(9Z,12Z)/14:1(9Z)); PE(18:2(9Z,12Z)/14:1(9Z)); PS(18:2(9Z,12Z)/14:1(9Z)); Pyrophosphate

Description
Phosphatidylethanolamines (PE) are a class of phospholipids that incorporate a phosphoric acid headgroup into a diacylglycerol backbone. They are the second most abundant phospholipid in eukaryotic cell membranes, and contrary to phosphatidylcholine, it is concentrated with phosphatidylserine in the cell membrane's inner leaflet. In Homo sapiens, there exist two phosphatidylethanolamine biosynthesis pathways. In the visualization, all enzymes that are dark green in colour are membrane-localized. The first pathway synthesizes phosphatidylethanolamine from ethanolamine via the Kennedy pathway. First, the cytosol-localized enzyme choline/ethanolamine kinase catalyzes the conversion of choline into phosphocholine. Second, choline-phosphate cytidylyltransferase, localized to the endoplasmic reticulum membrane, catalyzes the conversion of phosphocholine to CDP-choline. Last, choline/ethanolaminephosphotransferase catalyzes phosphatidylcholine biosynthesis from CDP-choline. It requires either magnesium or manganese ions as cofactors. Phosphatidylethanolamine is also synthesized from phosphatidylserine at the mitochondrial inner membrane by phosphatidylserine decarboxylase. Phosphatidylserine, itself, is synthesized using a base-exchange reaction with phosphatidylcholine. This reaction is catalyzed by phosphatidylserine synthase which is located in the endoplasmic reticulum membrane.

References
PMID 22791820, PMID 10893425, PMID 19915674, PMID 1618328, PMID 16554811, PMID 15489334, PMID 9083101, PMID 14702039